One subsystem of Yersinia_pestis_Pestoides_F_SEED_model (yw595/SEED), a genome-scale metabolic model of Yersinia pestis Pestoides F: 3 reactions and 4 genes.

- Glycine + H+ + Lipoylprotein -> CO2 + S-Aminomethyldihydrolipoylprotein in the cytosol. glycine:lipoylprotein oxidoreductase (decarboxylating and (EC 1.4.4.2), encoded by peg.766.
- Tetrahydrofolate + S-Aminomethyldihydrolipoylprotein -> NH3 + 5-10-Methylenetetrahydrofolate + Dihydrolipolprotein in the cytosol. S-aminomethyldihydrolipoylprotein:(6S)-tetrahydrofolate (EC 2.1.2.10), encoded by peg.764 and peg.765.
- NAD + Dihydrolipolprotein <-> NADH + H+ + Lipoylprotein in the cytosol. dihydrolipoylprotein:NAD+ oxidoreductase (EC 1.8.1.4), encoded by (peg.3462) or (peg.765 and peg.766).

Genes: peg.766, peg.764, peg.765, peg.3462

Subsystem: Glycine cleavage system